ecYeast9-basic (HanhanXioyoge/ECOMAP): Transport (part 2 of 32)
Organism: Saccharomyces cerevisiae S288C
4399 reactions and 664 genes.
The model file names no subsystems; reactions are grouped by the subsystem or pathway that their identifiers have in BiGG, VMH, KEGG or MetaCyc, so a group may be only a fragment of its pathway.

161. TAG (1-16:0, 2-16:1, 3-18:0) transport, ER membrane-lipid particle
   triglyceride (1-16:0, 2-16:1, 3-18:0) [endoplasmic reticulum membrane] -> triglyceride (1-16:0, 2-16:1, 3-18:0) [lipid particle]

162. TAG lipase (1-16:0, 2-16:1, 3-18:0), lipid particle, EC 3.1.1.-, 3.1.1.3
   triglyceride (1-16:0, 2-16:1, 3-18:0) [lipid particle] + H2O [lipid particle] + 0.977575 prot_pool [cytoplasm] -> H+ [lipid particle] + stearate [lipid particle] + diglyceride (1-16:0, 2-16:1) [lipid particle]
   Genes: LDH1 [YBR204C] or TGL4 [YKR089C] or TGL3 [YMR313C] or TGL5 [YOR081C]

163. fatty-acid--CoA ligase (octadecanoate), lipid particle, EC 6.2.1.3
   CoA [lipid particle] + ATP [lipid particle] + stearate [lipid particle] + 740.105 prot_pool [cytoplasm] -> diphosphate [lipid particle] + AMP [lipid particle] + stearoyl-CoA [lipid particle]
   Genes: FAA4 [YMR246W] or FAA1 [YOR317W]

164. fatty-acid--CoA ligase (octadecanoate), lipid particle (reversible), EC 6.2.1.3
   diphosphate [lipid particle] + AMP [lipid particle] + stearoyl-CoA [lipid particle] + 61.2501 prot_pool [cytoplasm] -> CoA [lipid particle] + ATP [lipid particle] + stearate [lipid particle]
   Genes: FAA4 [YMR246W] or FAA1 [YOR317W]

165. octadecanoate (n-C18:0) transport, cytoplasm-lipid particle (reversible)
   stearate [lipid particle] -> stearate [cytoplasm]

166. octadecanoate (n-C18:0) transport
   stearate [cytoplasm] + 4.45237 prot_pool [cytoplasm] -> stearate [peroxisome]
   Genes: PXA2 [YKL188C] and PXA1 [YPL147W]

167. octadecanoate (n-C18:0) transport (reversible)
   stearate [peroxisome] + 4.45237 prot_pool [cytoplasm] -> stearate [cytoplasm]
   Genes: PXA2 [YKL188C] and PXA1 [YPL147W]

168. octadecanoate (n-C18:0) transport (reversible)
   stearate [cytoplasm] + 3.95724 prot_pool [cytoplasm] -> stearate [extracellular]
   Genes: FAT1 [YBR041W]

169. octadecanoate (n-C18:0) transport
   stearate [extracellular] + 3.95724 prot_pool [cytoplasm] -> stearate [cytoplasm]
   Genes: FAT1 [YBR041W]

170. stearate transport, cytoplasm-ER membrane
   stearate [cytoplasm] -> stearate [endoplasmic reticulum membrane]

171. fatty-acid--CoA ligase (octadecanoate), ER membrane, EC 6.2.1.3
   CoA [endoplasmic reticulum membrane] + ATP [endoplasmic reticulum membrane] + stearate [endoplasmic reticulum membrane] + 740.105 prot_pool [cytoplasm] -> stearoyl-CoA [endoplasmic reticulum membrane] + AMP [endoplasmic reticulum membrane] + diphosphate [endoplasmic reticulum membrane]
   Genes: FAA4 [YMR246W] or FAA1 [YOR317W]

172. elongase II or III (3-oxoicosanoyl-CoA), EC 2.3.1.199
   malonyl-CoA [endoplasmic reticulum membrane] + H+ [endoplasmic reticulum membrane] + stearoyl-CoA [endoplasmic reticulum membrane] + 1.82571 prot_pool [cytoplasm] -> CO2 [endoplasmic reticulum membrane] + CoA [endoplasmic reticulum membrane] + 3-oxoicosanoyl-CoA [endoplasmic reticulum membrane]
   Genes: ELO2 [YCR034W] or ELO3 [YLR372W]

173. B-ketoacyl-CoA reductase (3-hydroxyicosanoyl-CoA), EC 1.1.1.330
   H+ [endoplasmic reticulum membrane] + 3-oxoicosanoyl-CoA [endoplasmic reticulum membrane] + NADPH [endoplasmic reticulum membrane] + 2.64789 prot_pool [cytoplasm] -> NADP(+) [endoplasmic reticulum membrane] + 3-hydroxyicosanoyl-CoA [endoplasmic reticulum membrane]
   Genes: IFA38 [YBR159W]

174. B-hydroxyacyl-CoA dehydratase (trans-icos-2-enoyl-CoA), EC 4.2.1.134
   3-hydroxyicosanoyl-CoA [endoplasmic reticulum membrane] + 1.33526 prot_pool [cytoplasm] -> H2O [endoplasmic reticulum membrane] + trans-icos-2-enoyl-CoA [endoplasmic reticulum membrane]
   Genes: PHS1 [YJL097W]

175. B-hydroxyacyl-CoA dehydratase (trans-icos-2-enoyl-CoA) (reversible), EC 4.2.1.134
   H2O [endoplasmic reticulum membrane] + trans-icos-2-enoyl-CoA [endoplasmic reticulum membrane] + 7.2432e-06 prot_pool [cytoplasm] -> 3-hydroxyicosanoyl-CoA [endoplasmic reticulum membrane]
   Genes: PHS1 [YJL097W]

176. trans-2-enoyl-CoA reductase (n-C20:0CoA), EC 1.3.1.93
   H+ [endoplasmic reticulum membrane] + NADPH [endoplasmic reticulum membrane] + trans-icos-2-enoyl-CoA [endoplasmic reticulum membrane] + 4.96154 prot_pool [cytoplasm] -> icosanoyl-CoA [endoplasmic reticulum membrane] + NADP(+) [endoplasmic reticulum membrane]
   Genes: TSC13 [YDL015C]

177. elongase II or III (3-oxodocosanoyl-CoA), EC 2.3.1.199
   malonyl-CoA [endoplasmic reticulum membrane] + H+ [endoplasmic reticulum membrane] + icosanoyl-CoA [endoplasmic reticulum membrane] + 1.82571 prot_pool [cytoplasm] -> CO2 [endoplasmic reticulum membrane] + CoA [endoplasmic reticulum membrane] + 3-oxodocosanoyl-CoA [endoplasmic reticulum membrane]
   Genes: ELO2 [YCR034W] or ELO3 [YLR372W]

178. B-ketoacyl-CoA reductase (3-hydroxydocosanoyl-CoA), EC 1.1.1.330
   H+ [endoplasmic reticulum membrane] + 3-oxodocosanoyl-CoA [endoplasmic reticulum membrane] + NADPH [endoplasmic reticulum membrane] + 2.7614 prot_pool [cytoplasm] -> NADP(+) [endoplasmic reticulum membrane] + 3-hydroxydocosanoyl-CoA [endoplasmic reticulum membrane]
   Genes: IFA38 [YBR159W]

179. B-hydroxyacyl-CoA dehydratase (trans-docos-2-enoyl-CoA), EC 4.2.1.134
   3-hydroxydocosanoyl-CoA [endoplasmic reticulum membrane] + 1.4003 prot_pool [cytoplasm] -> H2O [endoplasmic reticulum membrane] + trans-docos-2-enoyl-CoA [endoplasmic reticulum membrane]
   Genes: PHS1 [YJL097W]

180. B-hydroxyacyl-CoA dehydratase (trans-docos-2-enoyl-CoA) (reversible), EC 4.2.1.134
   H2O [endoplasmic reticulum membrane] + trans-docos-2-enoyl-CoA [endoplasmic reticulum membrane] + 0.878262 prot_pool [cytoplasm] -> 3-hydroxydocosanoyl-CoA [endoplasmic reticulum membrane]
   Genes: PHS1 [YJL097W]

181. trans-2-enoyl-CoA reductase (n-C22:0CoA), EC 1.3.1.93
   H+ [endoplasmic reticulum membrane] + NADPH [endoplasmic reticulum membrane] + trans-docos-2-enoyl-CoA [endoplasmic reticulum membrane] + 3.48339 prot_pool [cytoplasm] -> docosanoyl-CoA [endoplasmic reticulum membrane] + NADP(+) [endoplasmic reticulum membrane]
   Genes: TSC13 [YDL015C]

182. elongase II or III (3-oxotetracosanoyl-CoA), EC 2.3.1.199
   malonyl-CoA [endoplasmic reticulum membrane] + H+ [endoplasmic reticulum membrane] + docosanoyl-CoA [endoplasmic reticulum membrane] + 1.82571 prot_pool [cytoplasm] -> CO2 [endoplasmic reticulum membrane] + CoA [endoplasmic reticulum membrane] + 3-oxotetracosanoyl-CoA [endoplasmic reticulum membrane]
   Genes: ELO2 [YCR034W] or ELO3 [YLR372W]

183. B-ketoacyl-CoA reductase (3-hydroxytetracosanoyl-CoA), EC 1.1.1.330
   H+ [endoplasmic reticulum membrane] + 3-oxotetracosanoyl-CoA [endoplasmic reticulum membrane] + NADPH [endoplasmic reticulum membrane] + 2.88558 prot_pool [cytoplasm] -> NADP(+) [endoplasmic reticulum membrane] + 3-hydroxytetracosanoyl-CoA [endoplasmic reticulum membrane]
   Genes: IFA38 [YBR159W]

184. B-hydroxyacyl-CoA dehydratase (trans-tetracos-2-enoyl-CoA), EC 4.2.1.134
   3-hydroxytetracosanoyl-CoA [endoplasmic reticulum membrane] + 1.46382 prot_pool [cytoplasm] -> H2O [endoplasmic reticulum membrane] + trans-tetracos-2-enoyl-CoA [endoplasmic reticulum membrane]
   Genes: PHS1 [YJL097W]

185. trans-2-enoyl-CoA reductase (n-C24:0CoA), EC 1.3.1.93
   H+ [endoplasmic reticulum membrane] + NADPH [endoplasmic reticulum membrane] + trans-tetracos-2-enoyl-CoA [endoplasmic reticulum membrane] + 5.24984 prot_pool [cytoplasm] -> tetracosanoyl-CoA [endoplasmic reticulum membrane] + NADP(+) [endoplasmic reticulum membrane]
   Genes: TSC13 [YDL015C]

186. elongase III (3-oxohexacosanoyl-CoA), EC 2.3.1.199
   malonyl-CoA [endoplasmic reticulum membrane] + H+ [endoplasmic reticulum membrane] + tetracosanoyl-CoA [endoplasmic reticulum membrane] + 1.82571 prot_pool [cytoplasm] -> CO2 [endoplasmic reticulum membrane] + CoA [endoplasmic reticulum membrane] + 3-oxohexacosanoyl-CoA [endoplasmic reticulum membrane]
   Genes: ELO3 [YLR372W]

187. B-ketoacyl-CoA reductase ((S)-3-hydroxyhexacosanoyl-CoA), EC 1.1.1.330
   H+ [endoplasmic reticulum membrane] + 3-oxohexacosanoyl-CoA [endoplasmic reticulum membrane] + NADPH [endoplasmic reticulum membrane] + 3.01176 prot_pool [cytoplasm] -> NADP(+) [endoplasmic reticulum membrane] + (S)-3-hydroxyhexacosanoyl-CoA [endoplasmic reticulum membrane]
   Genes: IFA38 [YBR159W]

188. B-hydroxyacyl-CoA dehydratase (trans-hexacos-2-enoyl-CoA), EC 4.2.1.134
   (S)-3-hydroxyhexacosanoyl-CoA [endoplasmic reticulum membrane] + 1.59071 prot_pool [cytoplasm] -> H2O [endoplasmic reticulum membrane] + trans-hexacos-2-enoyl-CoA [endoplasmic reticulum membrane]
   Genes: PHS1 [YJL097W]

189. B-hydroxyacyl-CoA dehydratase (trans-hexacos-2-enoyl-CoA) (reversible), EC 4.2.1.134
   H2O [endoplasmic reticulum membrane] + trans-hexacos-2-enoyl-CoA [endoplasmic reticulum membrane] + 1.75733 prot_pool [cytoplasm] -> (S)-3-hydroxyhexacosanoyl-CoA [endoplasmic reticulum membrane]
   Genes: PHS1 [YJL097W]

190. trans-2-enoyl-CoA reductase (n-C26:0CoA), EC 1.3.1.93
   H+ [endoplasmic reticulum membrane] + NADPH [endoplasmic reticulum membrane] + trans-hexacos-2-enoyl-CoA [endoplasmic reticulum membrane] + 5.34597 prot_pool [cytoplasm] -> NADP(+) [endoplasmic reticulum membrane] + hexacosanoyl-CoA [endoplasmic reticulum membrane]
   Genes: TSC13 [YDL015C]

191. fatty-acid--CoA ligase (cerotic acid), ER membrane (reversible)
   hexacosanoyl-CoA [endoplasmic reticulum membrane] + AMP [endoplasmic reticulum membrane] + diphosphate [endoplasmic reticulum membrane] + 12.8009 prot_pool [cytoplasm] -> CoA [endoplasmic reticulum membrane] + ATP [endoplasmic reticulum membrane] + cerotic acid [endoplasmic reticulum membrane]
   Genes: FAT1 [YBR041W]

192. fatty-acid--CoA ligase (cerotic acid), ER membrane
   CoA [endoplasmic reticulum membrane] + ATP [endoplasmic reticulum membrane] + cerotic acid [endoplasmic reticulum membrane] + 6.67907 prot_pool [cytoplasm] -> hexacosanoyl-CoA [endoplasmic reticulum membrane] + AMP [endoplasmic reticulum membrane] + diphosphate [endoplasmic reticulum membrane]
   Genes: FAT1 [YBR041W]

193. hexacosanoyl-CoA transport, cytoplasm-ER membrane (reversible)
   hexacosanoyl-CoA [endoplasmic reticulum membrane] -> hexacosanoyl-CoA [cytoplasm]

194. hexacosanoyl-CoA transport
   hexacosanoyl-CoA [cytoplasm] -> hexacosanoyl-CoA [endoplasmic reticulum]

195. ceramide-1 synthase (26C), EC 2.3.1.24
   hexacosanoyl-CoA [endoplasmic reticulum] + sphinganine [endoplasmic reticulum] + 618.717 prot_pool [cytoplasm] -> ceramide-1 (C26) [endoplasmic reticulum] + CoA [endoplasmic reticulum] + H+ [endoplasmic reticulum]
   Genes: LAC1 [YKL008C] and LAG1 [YHL003C] and LIP1 [YMR298W]

196. ceramide-1 hydroxylase (26C), EC 1.-.-.-
   ceramide-1 (C26) [endoplasmic reticulum] + H+ [endoplasmic reticulum] + NADPH [endoplasmic reticulum] + oxygen [endoplasmic reticulum] + 5.36278 prot_pool [cytoplasm] -> ceramide-2 (C26) [endoplasmic reticulum] + H2O [endoplasmic reticulum] + NADP(+) [endoplasmic reticulum]
   Genes: SUR2 [YDR297W]

197. ceramide-3 synthase (26C), EC 1.-.-.-
   ceramide-2 (C26) [endoplasmic reticulum] + H+ [endoplasmic reticulum] + NADPH [endoplasmic reticulum] + oxygen [endoplasmic reticulum] + 9.01699 prot_pool [cytoplasm] -> ceramide-3 (C26) [endoplasmic reticulum] + H2O [endoplasmic reticulum] + NADP(+) [endoplasmic reticulum]
   Genes: SCS7 [YMR272C]

198. ceramide-4 synthase (26C), EC 1.-.-.-
   ceramide-3 (C26) [endoplasmic reticulum] + H+ [endoplasmic reticulum] + NADPH [endoplasmic reticulum] + oxygen [endoplasmic reticulum] + 9.06228 prot_pool [cytoplasm] -> ceramide-4 (C26) [endoplasmic reticulum] + H2O [endoplasmic reticulum] + NADP(+) [endoplasmic reticulum]
   Genes: SCS7 [YMR272C]

199. ceramide transport (reversible)
   ceramide-4 (C26) [endoplasmic reticulum] -> ceramide-4 (C26) [Golgi]

200. ceramide transport
   ceramide-4 (C26) [Golgi] -> ceramide-4 (C26) [endoplasmic reticulum]

201. IPC synthase (PI (1-16:0, 2-16:1) ceramide-4 (C26)), EC 2.-.-.-
   ceramide-4 (C26) [Golgi] + 1-phosphatidyl-1D-myo-inositol (1-16:0, 2-16:1) [Golgi membrane] + 5.15649 prot_pool [cytoplasm] -> inositol-P-ceramide D (C26) [Golgi] + diglyceride (1-16:0, 2-16:1) [Golgi membrane]
   Genes: KEI1 [YDR367W] and AUR1 [YKL004W]

202. MIPC synthase, EC 2.-.-.-, 2.4.-.-
   GDP-alpha-D-mannose [Golgi] + inositol-P-ceramide D (C26) [Golgi] + 7.20068 prot_pool [cytoplasm] -> GDP [Golgi] + H+ [Golgi] + mannosylinositol phosphorylceramide D (C26) [Golgi]
   Genes: (CSG2 [YBR036C] and CSH1 [YBR161W]) or (CSG2 [YBR036C] and SUR1 [YPL057C])

203. mannosylinositol phosphorylceramide D (C26) [Golgi] SLIME rxn
   mannosylinositol phosphorylceramide D (C26) [Golgi] -> 1.13246 mannosylinositol phosphorylceramide backbone [Golgi] + 0.284483 C18:0 chain [cytoplasm] + 0.396698 C26:0 chain [cytoplasm]

204. MIPC transport
   mannosylinositol phosphorylceramide D (C26) [Golgi] -> mannosylinositol phosphorylceramide D (C26) [endoplasmic reticulum]

205. IPS phospholipase C, EC 3.1.4.-
   H2O [endoplasmic reticulum] + mannosylinositol phosphorylceramide D (C26) [endoplasmic reticulum] + 4.37854 prot_pool [cytoplasm] -> ceramide-4 (C26) [endoplasmic reticulum] + mannose-1D-myo-inositol 1-phosphate [endoplasmic reticulum]
   Genes: ISC1 [YER019W]

206. MIPC transport (reversible)
   mannosylinositol phosphorylceramide D (C26) [endoplasmic reticulum] -> mannosylinositol phosphorylceramide D (C26) [Golgi]

207. inositolphosphotransferase (PI (1-16:0, 2-16:1) MIPC-D (C26)), EC 2.-.-.-
   mannosylinositol phosphorylceramide D (C26) [Golgi] + 1-phosphatidyl-1D-myo-inositol (1-16:0, 2-16:1) [Golgi membrane] + 0.992619 prot_pool [cytoplasm] -> inositol phosphomannosylinositol phosphoceramide D (C26) [Golgi] + diglyceride (1-16:0, 2-16:1) [Golgi membrane]
   Genes: IPT1 [YDR072C]

208. inositol phosphomannosylinositol phosphoceramide D (C26) [Golgi] SLIME rxn
   inositol phosphomannosylinositol phosphoceramide D (C26) [Golgi] -> 1.37458 inositol phosphomannosylinositol phosphoceramide backbone [Golgi] + 0.284483 C18:0 chain [cytoplasm] + 0.396698 C26:0 chain [cytoplasm]

209. M(IP)2C transport
   inositol phosphomannosylinositol phosphoceramide D (C26) [Golgi] -> inositol phosphomannosylinositol phosphoceramide D (C26) [endoplasmic reticulum]

210. IPS phospholipase C, EC 3.1.4.-
   H2O [endoplasmic reticulum] + inositol phosphomannosylinositol phosphoceramide D (C26) [endoplasmic reticulum] + 3.15404 prot_pool [cytoplasm] -> ceramide-4 (C26) [endoplasmic reticulum] + mannose-(1D-myo-inositol 1-phosphate)2 [endoplasmic reticulum]
   Genes: ISC1 [YER019W]

211. M(IP)2C transport (reversible)
   inositol phosphomannosylinositol phosphoceramide D (C26) [endoplasmic reticulum] -> inositol phosphomannosylinositol phosphoceramide D (C26) [Golgi]

212. inositolphosphotransferase (PI (1-16:1, 2-16:1) MIPC-D (C26)), EC 2.-.-.-
   mannosylinositol phosphorylceramide D (C26) [Golgi] + 1-phosphatidyl-1D-myo-inositol (1-16:1, 2-16:1) [Golgi membrane] + 1.97942 prot_pool [cytoplasm] -> inositol phosphomannosylinositol phosphoceramide D (C26) [Golgi] + diglyceride (1-16:1, 2-16:1) [Golgi membrane]
   Genes: IPT1 [YDR072C]

213. diglyceride (1-16:1, 2-16:1) transport, ER membrane-Golgi membrane (reversible)
   diglyceride (1-16:1, 2-16:1) [Golgi membrane] -> diglyceride (1-16:1, 2-16:1) [endoplasmic reticulum membrane]

214. diacylglycerol acyltransferase (1-16:1, 2-16:1, 3-16:0), ER membrane, EC 2.3.1.20, 2.3.1.22, 2.3.1.26
   palmitoyl-CoA [endoplasmic reticulum membrane] + diglyceride (1-16:1, 2-16:1) [endoplasmic reticulum membrane] + 14.4055 prot_pool [cytoplasm] -> CoA [endoplasmic reticulum membrane] + triglyceride (1-16:1, 2-16:1, 3-16:0) [endoplasmic reticulum membrane]
   Genes: ARE1 [YCR048W] or ARE2 [YNR019W] or DGA1 [YOR245C]

215. TAG (1-16:1, 2-16:1, 3-16:0) transport, ER membrane-lipid particle
   triglyceride (1-16:1, 2-16:1, 3-16:0) [endoplasmic reticulum membrane] -> triglyceride (1-16:1, 2-16:1, 3-16:0) [lipid particle]

216. TAG lipase (1-16:1, 2-16:1, 3-16:0), lipid particle, EC 3.1.1.-, 3.1.1.3
   triglyceride (1-16:1, 2-16:1, 3-16:0) [lipid particle] + H2O [lipid particle] + 0.977575 prot_pool [cytoplasm] -> H+ [lipid particle] + palmitate [lipid particle] + diglyceride (1-16:1, 2-16:1) [lipid particle]
   Genes: LDH1 [YBR204C] or TGL4 [YKR089C] or TGL3 [YMR313C] or TGL5 [YOR081C]

217. diacylglycerol acyltransferase (1-16:1, 2-16:1, 3-16:0), lipid particle, EC 2.3.1.20, 2.3.1.22
   palmitoyl-CoA [lipid particle] + diglyceride (1-16:1, 2-16:1) [lipid particle] + 14.4055 prot_pool [cytoplasm] -> CoA [lipid particle] + triglyceride (1-16:1, 2-16:1, 3-16:0) [lipid particle]
   Genes: DGA1 [YOR245C]

218. TAG (1-16:1, 2-16:1, 3-16:0) transport, ER membrane-lipid particle (reversible)
   triglyceride (1-16:1, 2-16:1, 3-16:0) [lipid particle] -> triglyceride (1-16:1, 2-16:1, 3-16:0) [endoplasmic reticulum membrane]

219. triglyceride (1-16:1, 2-16:1, 3-16:0) [endoplasmic reticulum membrane] SLIME rxn
   triglyceride (1-16:1, 2-16:1, 3-16:0) [endoplasmic reticulum membrane] -> 0.803304 triglyceride backbone [endoplasmic reticulum membrane] + 0.256429 C16:0 chain [cytoplasm] + 0.508826 C16:1 chain [cytoplasm]

220. triglyceride transport, ER membrane-cytoplasm
   triglyceride backbone [endoplasmic reticulum membrane] -> triglyceride backbone [cytoplasm]

221. triglyceride transport, ER membrane-cytoplasm (reversible)
   triglyceride backbone [cytoplasm] -> triglyceride backbone [endoplasmic reticulum membrane]

222. diacylglycerol acyltransferase (1-16:1, 2-16:1, 3-16:1), lipid particle, EC 2.3.1.20, 2.3.1.22
   palmitoleoyl-CoA(4-) [lipid particle] + diglyceride (1-16:1, 2-16:1) [lipid particle] + 14.4055 prot_pool [cytoplasm] -> CoA [lipid particle] + triglyceride (1-16:1, 2-16:1, 3-16:1) [lipid particle]
   Genes: DGA1 [YOR245C]

223. TAG lipase (1-16:1, 2-16:1, 3-16:1), lipid particle, EC 3.1.1.-, 3.1.1.3
   triglyceride (1-16:1, 2-16:1, 3-16:1) [lipid particle] + H2O [lipid particle] + 0.977575 prot_pool [cytoplasm] -> H+ [lipid particle] + palmitoleate [lipid particle] + diglyceride (1-16:1, 2-16:1) [lipid particle]
   Genes: LDH1 [YBR204C] or TGL4 [YKR089C] or TGL3 [YMR313C] or TGL5 [YOR081C]

224. fatty-acid--CoA ligase (hexadecenoate), lipid particle, EC 6.2.1.3
   CoA [lipid particle] + ATP [lipid particle] + palmitoleate [lipid particle] + 740.105 prot_pool [cytoplasm] -> diphosphate [lipid particle] + AMP [lipid particle] + palmitoleoyl-CoA(4-) [lipid particle]
   Genes: FAA4 [YMR246W] or FAA1 [YOR317W]

225. fatty-acid--CoA ligase (hexadecenoate), lipid particle (reversible), EC 6.2.1.3
   diphosphate [lipid particle] + AMP [lipid particle] + palmitoleoyl-CoA(4-) [lipid particle] + 61.2501 prot_pool [cytoplasm] -> CoA [lipid particle] + ATP [lipid particle] + palmitoleate [lipid particle]
   Genes: FAA4 [YMR246W] or FAA1 [YOR317W]

226. hexadecenoate (n-C16:1) transport, cytoplasm-lipid particle (reversible)
   palmitoleate [lipid particle] -> palmitoleate [cytoplasm]

227. fatty acid transport
   palmitoleate [cytoplasm] + 3.95724 prot_pool [cytoplasm] -> palmitoleate [peroxisome]
   Genes: FAT1 [YBR041W]

228. fatty acid transport (reversible)
   palmitoleate [peroxisome] + 3.95724 prot_pool [cytoplasm] -> palmitoleate [cytoplasm]
   Genes: FAT1 [YBR041W]

229. hexadecenoate (n-C16:1) transport (reversible)
   palmitoleate [cytoplasm] + 3.95724 prot_pool [cytoplasm] -> palmitoleate [extracellular]
   Genes: FAT1 [YBR041W]

230. hexadecenoate (n-C16:1) transport
   palmitoleate [extracellular] + 3.95724 prot_pool [cytoplasm] -> palmitoleate [cytoplasm]
   Genes: FAT1 [YBR041W]

231. palmitoleate transport, cytoplasm-ER membrane
   palmitoleate [cytoplasm] -> palmitoleate [endoplasmic reticulum membrane]

232. fatty-acid--CoA ligase (hexadecenoate), ER membrane, EC 6.2.1.3
   CoA [endoplasmic reticulum membrane] + ATP [endoplasmic reticulum membrane] + palmitoleate [endoplasmic reticulum membrane] + 740.105 prot_pool [cytoplasm] -> palmitoleoyl-CoA(4-) [endoplasmic reticulum membrane] + AMP [endoplasmic reticulum membrane] + diphosphate [endoplasmic reticulum membrane]
   Genes: FAA4 [YMR246W] or FAA1 [YOR317W]

233. acyl-CoA:sterol acyltransferase (palmitoleoyl-CoA:episterol), ER membrane, EC 2.3.1.26
   palmitoleoyl-CoA(4-) [endoplasmic reticulum membrane] + episterol [endoplasmic reticulum membrane] + 0.00192637 prot_pool [cytoplasm] -> CoA [endoplasmic reticulum membrane] + episteryl palmitoleate [endoplasmic reticulum membrane]
   Genes: ARE1 [YCR048W]

234. acyl-CoA:sterol acyltransferase (palmitoleoyl-CoA:episterol), ER membrane (reversible), EC 2.3.1.26
   CoA [endoplasmic reticulum membrane] + episteryl palmitoleate [endoplasmic reticulum membrane] + 0.00192637 prot_pool [cytoplasm] -> palmitoleoyl-CoA(4-) [endoplasmic reticulum membrane] + episterol [endoplasmic reticulum membrane]
   Genes: ARE1 [YCR048W]

235. acyl-CoA:sterol acyltransferase (palmitoleoyl-CoA:ergosterol), ER membrane, EC 2.3.1.26
   palmitoleoyl-CoA(4-) [endoplasmic reticulum membrane] + ergosterol [endoplasmic reticulum membrane] + 0.00192637 prot_pool [cytoplasm] -> CoA [endoplasmic reticulum membrane] + ergosteryl palmitoleate [endoplasmic reticulum membrane]
   Genes: ARE1 [YCR048W] or ARE2 [YNR019W]

236. acyl-CoA:sterol acyltransferase (palmitoleoyl-CoA:ergosterol), ER membrane (reversible), EC 2.3.1.26
   CoA [endoplasmic reticulum membrane] + ergosteryl palmitoleate [endoplasmic reticulum membrane] + 0.00192637 prot_pool [cytoplasm] -> palmitoleoyl-CoA(4-) [endoplasmic reticulum membrane] + ergosterol [endoplasmic reticulum membrane]
   Genes: ARE1 [YCR048W] or ARE2 [YNR019W]

237. acyl-CoA:sterol acyltransferase (palmitoleoyl-CoA:fecosterol), ER membrane, EC 2.3.1.26
   palmitoleoyl-CoA(4-) [endoplasmic reticulum membrane] + fecosterol [endoplasmic reticulum membrane] + 0.00192637 prot_pool [cytoplasm] -> CoA [endoplasmic reticulum membrane] + fecosteryl palmitoleate [endoplasmic reticulum membrane]
   Genes: ARE1 [YCR048W]

238. acyl-CoA:sterol acyltransferase (palmitoleoyl-CoA:fecosterol), ER membrane (reversible), EC 2.3.1.26
   CoA [endoplasmic reticulum membrane] + fecosteryl palmitoleate [endoplasmic reticulum membrane] + 0.00192637 prot_pool [cytoplasm] -> palmitoleoyl-CoA(4-) [endoplasmic reticulum membrane] + fecosterol [endoplasmic reticulum membrane]
   Genes: ARE1 [YCR048W]

239. acyl-CoA:sterol acyltransferase (palmitoleoyl-CoA:lanosterol), ER membrane, EC 2.3.1.26
   palmitoleoyl-CoA(4-) [endoplasmic reticulum membrane] + lanosterol [endoplasmic reticulum membrane] + 0.00192637 prot_pool [cytoplasm] -> CoA [endoplasmic reticulum membrane] + lanosteryl palmitoleate [endoplasmic reticulum membrane]
   Genes: ARE1 [YCR048W]

240. acyl-CoA:sterol acyltransferase (palmitoleoyl-CoA:lanosterol), ER membrane (reversible), EC 2.3.1.26
   CoA [endoplasmic reticulum membrane] + lanosteryl palmitoleate [endoplasmic reticulum membrane] + 0.00192637 prot_pool [cytoplasm] -> palmitoleoyl-CoA(4-) [endoplasmic reticulum membrane] + lanosterol [endoplasmic reticulum membrane]
   Genes: ARE1 [YCR048W]

241. acyl-CoA:sterol acyltransferase (palmitoleoyl-CoA:zymosterol), ER membrane, EC 2.3.1.26
   palmitoleoyl-CoA(4-) [endoplasmic reticulum membrane] + zymosterol [endoplasmic reticulum membrane] + 0.00192637 prot_pool [cytoplasm] -> CoA [endoplasmic reticulum membrane] + zymosteryl palmitoleate [endoplasmic reticulum membrane]
   Genes: ARE1 [YCR048W]

242. acyl-CoA:sterol acyltransferase (palmitoleoyl-CoA:zymosterol), ER membrane (reversible), EC 2.3.1.26
   CoA [endoplasmic reticulum membrane] + zymosteryl palmitoleate [endoplasmic reticulum membrane] + 0.00192637 prot_pool [cytoplasm] -> palmitoleoyl-CoA(4-) [endoplasmic reticulum membrane] + zymosterol [endoplasmic reticulum membrane]
   Genes: ARE1 [YCR048W]

243. fatty-acid--CoA ligase (hexadecenoate), ER membrane (reversible), EC 6.2.1.3
   palmitoleoyl-CoA(4-) [endoplasmic reticulum membrane] + AMP [endoplasmic reticulum membrane] + diphosphate [endoplasmic reticulum membrane] + 61.2501 prot_pool [cytoplasm] -> CoA [endoplasmic reticulum membrane] + ATP [endoplasmic reticulum membrane] + palmitoleate [endoplasmic reticulum membrane]
   Genes: FAA4 [YMR246W] or FAA1 [YOR317W]

244. palmitoleate transport, cytoplasm-ER membrane (reversible)
   palmitoleate [endoplasmic reticulum membrane] -> palmitoleate [cytoplasm]

245. hexadecenoate (n-C16:1) transport, cytoplasm-lipid particle
   palmitoleate [cytoplasm] -> palmitoleate [lipid particle]

246. palmitoleate transport, cell envelope-cytoplasm (reversible)
   palmitoleate [cytoplasm] -> palmitoleate [cell envelope]

247. palmitoleate transport, cell envelope-cytoplasm
   palmitoleate [cell envelope] -> palmitoleate [cytoplasm]

248. glycerol-3-phosphate acyltransferase (16:1), ER membrane, EC 2.3.1.15, 2.3.1.42
   2 H+ [endoplasmic reticulum membrane] + palmitoleoyl-CoA(4-) [endoplasmic reticulum membrane] + glycerol 3-phosphate [endoplasmic reticulum membrane] + 253.102 prot_pool [cytoplasm] -> CoA [endoplasmic reticulum membrane] + 1-acyl-sn-glycerol 3-phosphate (16:1) [endoplasmic reticulum membrane]
   Genes: SCT1 [YBL011W] or GPT2 [YKR067W]

249. 1-acyl-sn-glycerol-3-phosphate acyltransferase (1-16:1, 2-16:1), ER membrane, EC 2.3.1.23, 2.3.1.51
   palmitoleoyl-CoA(4-) [endoplasmic reticulum membrane] + 1-acyl-sn-glycerol 3-phosphate (16:1) [endoplasmic reticulum membrane] + 0.594469 prot_pool [cytoplasm] -> CoA [endoplasmic reticulum membrane] + phosphatidate (1-16:1, 2-16:1) [endoplasmic reticulum membrane]
   Genes: ALE1 [YOR175C]

250. PA phosphatase (1-16:1, 2-16:1), ER membrane, EC 3.1.3.4
   H2O [endoplasmic reticulum membrane] + phosphatidate (1-16:1, 2-16:1) [endoplasmic reticulum membrane] + 2.28089 prot_pool [cytoplasm] -> 2 H+ [endoplasmic reticulum membrane] + phosphate [endoplasmic reticulum membrane] + diglyceride (1-16:1, 2-16:1) [endoplasmic reticulum membrane]
   Genes: PAH1 [YMR165C]

251. diacylglycerol acyltransferase (1-16:1, 2-16:1, 3-16:1), ER membrane, EC 2.3.1.20, 2.3.1.22, 2.3.1.26
   palmitoleoyl-CoA(4-) [endoplasmic reticulum membrane] + diglyceride (1-16:1, 2-16:1) [endoplasmic reticulum membrane] + 14.4055 prot_pool [cytoplasm] -> CoA [endoplasmic reticulum membrane] + triglyceride (1-16:1, 2-16:1, 3-16:1) [endoplasmic reticulum membrane]
   Genes: ARE1 [YCR048W] or ARE2 [YNR019W] or DGA1 [YOR245C]

252. PE (1-16:0, 2-16:1) diacylglycerol (1-16:1, 2-16:1) acyltransferase, ER membrane (reversible), EC 2.3.1.158
   triglyceride (1-16:1, 2-16:1, 3-16:1) [endoplasmic reticulum membrane] + 1-acylglycerophosphoethanolamine (16:0) [endoplasmic reticulum membrane] + 6048.08 prot_pool [cytoplasm] -> diglyceride (1-16:1, 2-16:1) [endoplasmic reticulum membrane] + phosphatidylethanolamine (1-16:0, 2-16:1) [endoplasmic reticulum membrane]
   Genes: LRO1 [YNR008W]

253. diacylglycerol acyltransferase (1-16:1, 2-16:1, 3-18:0), ER membrane, EC 2.3.1.20, 2.3.1.22, 2.3.1.26
   stearoyl-CoA [endoplasmic reticulum membrane] + diglyceride (1-16:1, 2-16:1) [endoplasmic reticulum membrane] + 14.4055 prot_pool [cytoplasm] -> CoA [endoplasmic reticulum membrane] + triglyceride (1-16:1, 2-16:1, 3-18:0) [endoplasmic reticulum membrane]
   Genes: ARE1 [YCR048W] or ARE2 [YNR019W] or DGA1 [YOR245C]

254. TAG (1-16:1, 2-16:1, 3-18:0) transport, ER membrane-lipid particle
   triglyceride (1-16:1, 2-16:1, 3-18:0) [endoplasmic reticulum membrane] -> triglyceride (1-16:1, 2-16:1, 3-18:0) [lipid particle]

255. TAG lipase (1-16:1, 2-16:1, 3-18:0), lipid particle, EC 3.1.1.-, 3.1.1.3
   triglyceride (1-16:1, 2-16:1, 3-18:0) [lipid particle] + H2O [lipid particle] + 0.977575 prot_pool [cytoplasm] -> H+ [lipid particle] + stearate [lipid particle] + diglyceride (1-16:1, 2-16:1) [lipid particle]
   Genes: LDH1 [YBR204C] or TGL4 [YKR089C] or TGL3 [YMR313C] or TGL5 [YOR081C]

256. diacylglycerol acyltransferase (1-16:1, 2-16:1, 3-18:0), lipid particle, EC 2.3.1.20, 2.3.1.22
   stearoyl-CoA [lipid particle] + diglyceride (1-16:1, 2-16:1) [lipid particle] + 14.4055 prot_pool [cytoplasm] -> CoA [lipid particle] + triglyceride (1-16:1, 2-16:1, 3-18:0) [lipid particle]
   Genes: DGA1 [YOR245C]

257. TAG (1-16:1, 2-16:1, 3-18:0) transport, ER membrane-lipid particle (reversible)
   triglyceride (1-16:1, 2-16:1, 3-18:0) [lipid particle] -> triglyceride (1-16:1, 2-16:1, 3-18:0) [endoplasmic reticulum membrane]

258. triglyceride (1-16:1, 2-16:1, 3-18:0) [endoplasmic reticulum membrane] SLIME rxn
   triglyceride (1-16:1, 2-16:1, 3-18:0) [endoplasmic reticulum membrane] -> 0.831358 triglyceride backbone [endoplasmic reticulum membrane] + 0.508826 C16:1 chain [cytoplasm] + 0.284483 C18:0 chain [cytoplasm]

259. diacylglycerol acyltransferase (1-16:1, 2-16:1, 3-18:1), lipid particle, EC 2.3.1.20, 2.3.1.22
   oleoyl-CoA [lipid particle] + diglyceride (1-16:1, 2-16:1) [lipid particle] + 14.4055 prot_pool [cytoplasm] -> CoA [lipid particle] + triglyceride (1-16:1, 2-16:1, 3-18:1) [lipid particle]
   Genes: DGA1 [YOR245C]

260. TAG lipase (1-16:1, 2-16:1, 3-18:1), lipid particle, EC 3.1.1.-, 3.1.1.3
   triglyceride (1-16:1, 2-16:1, 3-18:1) [lipid particle] + H2O [lipid particle] + 0.977575 prot_pool [cytoplasm] -> H+ [lipid particle] + oleate [lipid particle] + diglyceride (1-16:1, 2-16:1) [lipid particle]
   Genes: LDH1 [YBR204C] or TGL4 [YKR089C] or TGL3 [YMR313C] or TGL5 [YOR081C]

261. fatty-acid--CoA ligase (octadecenoate), lipid particle, EC 6.2.1.3
   CoA [lipid particle] + ATP [lipid particle] + oleate [lipid particle] + 740.105 prot_pool [cytoplasm] -> diphosphate [lipid particle] + AMP [lipid particle] + oleoyl-CoA [lipid particle]
   Genes: FAA4 [YMR246W] or FAA1 [YOR317W]

262. fatty-acid--CoA ligase (octadecenoate), lipid particle (reversible), EC 6.2.1.3
   diphosphate [lipid particle] + AMP [lipid particle] + oleoyl-CoA [lipid particle] + 61.2501 prot_pool [cytoplasm] -> CoA [lipid particle] + ATP [lipid particle] + oleate [lipid particle]
   Genes: FAA4 [YMR246W] or FAA1 [YOR317W]

263. octadecenoate (n-C18:1) transport, cytoplasm-lipid particle (reversible)
   oleate [lipid particle] -> oleate [cytoplasm]

264. octadecenoate (n-C18:1) transport (reversible)
   oleate [cytoplasm] + 3.95724 prot_pool [cytoplasm] -> oleate [extracellular]
   Genes: FAT1 [YBR041W]

265. octadecenoate (n-C18:1) transport
   oleate [extracellular] + 3.95724 prot_pool [cytoplasm] -> oleate [cytoplasm]
   Genes: FAT1 [YBR041W]

266. octadecenoate (n-C18:1) transport, cytoplasm-peroxisome
   oleate [cytoplasm] + 4.45237 prot_pool [cytoplasm] -> oleate [peroxisome]
   Genes: PXA2 [YKL188C] and PXA1 [YPL147W]

267. fatty-acid--CoA ligase (octadecenoate), peroxisome, EC 6.2.1.3
   ATP [peroxisome] + CoA [peroxisome] + oleate [peroxisome] + 799.215 prot_pool [cytoplasm] -> AMP [peroxisome] + diphosphate [peroxisome] + oleoyl-CoA [peroxisome]
   Genes: FAA2 [YER015W]

268. fatty-acid--CoA ligase (octadecenoate), peroxisome (reversible), EC 6.2.1.3
   AMP [peroxisome] + diphosphate [peroxisome] + oleoyl-CoA [peroxisome] + 66.1419 prot_pool [cytoplasm] -> ATP [peroxisome] + CoA [peroxisome] + oleate [peroxisome]
   Genes: FAA2 [YER015W]

269. octadecenoate (n-C18:1) transport, cytoplasm-peroxisome (reversible)
   oleate [peroxisome] + 4.45237 prot_pool [cytoplasm] -> oleate [cytoplasm]
   Genes: PXA2 [YKL188C] and PXA1 [YPL147W]

270. oleate transport, cytoplasm-ER membrane
   oleate [cytoplasm] -> oleate [endoplasmic reticulum membrane]

271. fatty-acid--CoA ligase (octadecenoate), ER membrane, EC 6.2.1.3
   CoA [endoplasmic reticulum membrane] + ATP [endoplasmic reticulum membrane] + oleate [endoplasmic reticulum membrane] + 740.105 prot_pool [cytoplasm] -> oleoyl-CoA [endoplasmic reticulum membrane] + AMP [endoplasmic reticulum membrane] + diphosphate [endoplasmic reticulum membrane]
   Genes: FAA4 [YMR246W] or FAA1 [YOR317W]

272. acyl-CoA:sterol acyltransferase (oleoyl-CoA:episterol), ER membrane, EC 2.3.1.26
   oleoyl-CoA [endoplasmic reticulum membrane] + episterol [endoplasmic reticulum membrane] + 0.00192637 prot_pool [cytoplasm] -> CoA [endoplasmic reticulum membrane] + episteryl oleate [endoplasmic reticulum membrane]
   Genes: ARE1 [YCR048W]

273. acyl-CoA:sterol acyltransferase (oleoyl-CoA:episterol), ER membrane (reversible), EC 2.3.1.26
   CoA [endoplasmic reticulum membrane] + episteryl oleate [endoplasmic reticulum membrane] + 0.00192637 prot_pool [cytoplasm] -> oleoyl-CoA [endoplasmic reticulum membrane] + episterol [endoplasmic reticulum membrane]
   Genes: ARE1 [YCR048W]

274. acyl-CoA:sterol acyltransferase (oleoyl-CoA:ergosterol), ER membrane, EC 2.3.1.26
   oleoyl-CoA [endoplasmic reticulum membrane] + ergosterol [endoplasmic reticulum membrane] + 0.00192637 prot_pool [cytoplasm] -> CoA [endoplasmic reticulum membrane] + ergosteryl oleate [endoplasmic reticulum membrane]
   Genes: ARE1 [YCR048W] or ARE2 [YNR019W]

275. ergosteryl oleate transport, ER membrane-lipid particle
   ergosteryl oleate [endoplasmic reticulum membrane] -> ergosteryl oleate [lipid particle]

276. ergosteryl ester hydrolase (18:1), lipid particle, EC 3.1.1.13
   H2O [lipid particle] + ergosteryl oleate [lipid particle] + 4998.33 prot_pool [cytoplasm] -> ergosterol [lipid particle] + H+ [lipid particle] + oleate [lipid particle]
   Genes: TGL1 [YKL140W] or YEH1 [YLL012W]

277. ergosterol transport (reversible)
   ergosterol [lipid particle] -> ergosterol [cytoplasm]

278. ergosterol transport (reversible)
   ergosterol [cytoplasm] + 3.56258 prot_pool [cytoplasm] -> ergosterol [extracellular]
   Genes: PDR11 [YIL013C] or AUS1 [YOR011W]

279. ergosterol transport
   ergosterol [extracellular] + 3.56258 prot_pool [cytoplasm] -> ergosterol [cytoplasm]
   Genes: PDR11 [YIL013C] or AUS1 [YOR011W]

280. ergosterol transport (reversible)
   ergosterol [cytoplasm] + 3.56258 prot_pool [cytoplasm] -> ergosterol [cell envelope]
   Genes: PDR11 [YIL013C] or AUS1 [YOR011W]

281. ergosterol transport
   ergosterol [cell envelope] + 3.56258 prot_pool [cytoplasm] -> ergosterol [cytoplasm]
   Genes: PDR11 [YIL013C] or AUS1 [YOR011W]

282. ergosterol transport (reversible)
   ergosterol [cytoplasm] -> ergosterol [endoplasmic reticulum]

283. ergosterol transport
   ergosterol [endoplasmic reticulum] -> ergosterol [cytoplasm]

284. ergosterol transport
   ergosterol [cytoplasm] -> ergosterol [lipid particle]

285. ergosterol transport, cytoplasm-ER membrane
   ergosterol [cytoplasm] -> ergosterol [endoplasmic reticulum membrane]

286. ergosterol transport, cytoplasm-ER membrane (reversible)
   ergosterol [endoplasmic reticulum membrane] -> ergosterol [cytoplasm]

287. ergosterol transport, ER-ER membrane (reversible)
   ergosterol [endoplasmic reticulum membrane] -> ergosterol [endoplasmic reticulum]

288. ergosterol transport, ER-ER membrane
   ergosterol [endoplasmic reticulum] -> ergosterol [endoplasmic reticulum membrane]

289. ergosteryl oleate transport, ER membrane-lipid particle (reversible)
   ergosteryl oleate [lipid particle] -> ergosteryl oleate [endoplasmic reticulum membrane]

290. ergosteryl oleate [endoplasmic reticulum membrane] SLIME rxn
   ergosteryl oleate [endoplasmic reticulum membrane] -> 0.661108 ergosterol ester backbone [endoplasmic reticulum membrane] + 0.282467 C18:1 chain [cytoplasm]

291. ergosterol ester transport, ER membrane-cytoplasm
   ergosterol ester backbone [endoplasmic reticulum membrane] -> ergosterol ester backbone [cytoplasm]

292. ergosterol ester transport, ER membrane-cytoplasm (reversible)
   ergosterol ester backbone [cytoplasm] -> ergosterol ester backbone [endoplasmic reticulum membrane]

293. acyl-CoA:sterol acyltransferase (oleoyl-CoA:fecosterol), ER membrane, EC 2.3.1.26
   oleoyl-CoA [endoplasmic reticulum membrane] + fecosterol [endoplasmic reticulum membrane] + 0.00192637 prot_pool [cytoplasm] -> CoA [endoplasmic reticulum membrane] + fecosteryl oleate [endoplasmic reticulum membrane]
   Genes: ARE1 [YCR048W]

294. acyl-CoA:sterol acyltransferase (oleoyl-CoA:fecosterol), ER membrane (reversible), EC 2.3.1.26
   CoA [endoplasmic reticulum membrane] + fecosteryl oleate [endoplasmic reticulum membrane] + 0.00192637 prot_pool [cytoplasm] -> oleoyl-CoA [endoplasmic reticulum membrane] + fecosterol [endoplasmic reticulum membrane]
   Genes: ARE1 [YCR048W]

295. acyl-CoA:sterol acyltransferase (oleoyl-CoA:lanosterol), ER membrane, EC 2.3.1.26
   oleoyl-CoA [endoplasmic reticulum membrane] + lanosterol [endoplasmic reticulum membrane] + 0.00192637 prot_pool [cytoplasm] -> CoA [endoplasmic reticulum membrane] + lanosteryl oleate [endoplasmic reticulum membrane]
   Genes: ARE1 [YCR048W]

296. lanosteryl oleate transport, ER membrane-lipid particle
   lanosteryl oleate [endoplasmic reticulum membrane] -> lanosteryl oleate [lipid particle]

297. lanosteryl ester hydrolase (18:1), lipid particle, EC 3.1.1.13
   H2O [lipid particle] + lanosteryl oleate [lipid particle] + 5278.41 prot_pool [cytoplasm] -> H+ [lipid particle] + oleate [lipid particle] + lanosterol [lipid particle]
   Genes: YEH1 [YLL012W]

298. lanosterol transport, ER membrane-lipid particle (reversible)
   lanosterol [lipid particle] -> lanosterol [endoplasmic reticulum membrane]

299. lanosterol transport, cytoplasm-ER membrane (reversible)
   lanosterol [endoplasmic reticulum membrane] -> lanosterol [cytoplasm]

300. lanosterol transport (reversible)
   lanosterol [cytoplasm] + 3.56258 prot_pool [cytoplasm] -> lanosterol [extracellular]
   Genes: PDR11 [YIL013C] or AUS1 [YOR011W]

301. lanosterol transport
   lanosterol [extracellular] + 3.56258 prot_pool [cytoplasm] -> lanosterol [cytoplasm]
   Genes: PDR11 [YIL013C] or AUS1 [YOR011W]

302. lanosterol transport, cytoplasm-ER membrane
   lanosterol [cytoplasm] -> lanosterol [endoplasmic reticulum membrane]

303. lanosterol transport, ER membrane-lipid particle
   lanosterol [endoplasmic reticulum membrane] -> lanosterol [lipid particle]

304. lanosteryl oleate transport, ER membrane-lipid particle (reversible)
   lanosteryl oleate [lipid particle] -> lanosteryl oleate [endoplasmic reticulum membrane]